Peptide metabolism in Salmonella enterica subsp enterica serovar Agona str 39 O 03
Subsystem of AGORA2 Salmonella enterica subsp enterica serovar Agona str 39 O 03, a genome-scale metabolic model of Salmonella enterica subsp enterica serovar Agona str 39 O 03, version 2.01. It holds 18 reactions and 9 genes.

reaction | equation | compartment | EC | gene rule | PMID
ALAASP1c: Hydrolysis of L-alanyl-L-aspartate | L-alanyl-L-aspartate + H2O <=> L-alanine + L-aspartate | cytosol | 3.4.11.23 | (WP_001018214.1 or SA39_RS04630) or SA39_RS11605 or SA39_RS17080 or SA39_RS16235 or SA39_RS03640 or (SA39_RS19855 or WP_000133541.1) or (SA39_RS03640 or SA39_RS21215) | -
ALAGLN1c: Hydrolysis of L-alanyl-L-glutamine | L-alanyl-L-glutamine + H2O <=> L-alanine + L-glutamine | cytosol | 3.4.11.23 | (WP_001018214.1 or SA39_RS04630) or SA39_RS11605 or SA39_RS17080 or SA39_RS16235 or SA39_RS03640 or (WP_000133541.1 or SA39_RS19855) or (SA39_RS21215 or SA39_RS03640) | -
ALAGLU1c: Hydrolysis of L-alanyl-L-glutamate | L-alanyl-L-glutamate + H2O <=> L-alanine + L-glutamate | cytosol | 3.4.11.23 | (WP_001018214.1 or SA39_RS04630) or SA39_RS11605 or SA39_RS17080 or SA39_RS16235 or SA39_RS03640 or (SA39_RS19855 or WP_000133541.1) or (SA39_RS21215 or SA39_RS03640) | -
ALAGLY1c: Hydrolysis of L-alanylglycine | L-alanylglycine + H2O <=> L-alanine + Glycine | cytosol | 3.4.11.23 | (WP_001018214.1 or SA39_RS04630) or SA39_RS11605 or SA39_RS17080 or SA39_RS16235 or SA39_RS03640 or (SA39_RS19855 or WP_000133541.1) or (SA39_RS03640 or SA39_RS21215) | -
ALAHIS1c: Hydrolysis of L-alanyl-L-histidine | L-alanyl-L-histidine + H2O <=> L-alanine + L-histidine | cytosol | 3.4.11.23 | (SA39_RS04630 or WP_001018214.1) or SA39_RS11605 or SA39_RS17080 or SA39_RS16235 or SA39_RS03640 or (SA39_RS19855 or WP_000133541.1) or (SA39_RS03640 or SA39_RS21215) | -
ALALEU1c: Hydrolysis of L-alanyl-L-leucine | L-alanyl-L-leucine + H2O <=> L-alanine + L-leucine | cytosol | 3.4.11.23 | (WP_001018214.1 or SA39_RS04630) or SA39_RS11605 or SA39_RS17080 or SA39_RS16235 or SA39_RS03640 or (WP_000133541.1 or SA39_RS19855) or (SA39_RS21215 or SA39_RS03640) | -
ALATHR1c: Hydrolysis of L-alanyl-L-threonine | L-alanyl-L-threonine + H2O <=> L-alanine + L-threonine | cytosol | 3.4.11.23 | (WP_001018214.1 or SA39_RS04630) or SA39_RS11605 or SA39_RS17080 or SA39_RS16235 or SA39_RS03640 or (WP_000133541.1 or SA39_RS19855) or (SA39_RS03640 or SA39_RS21215) | -
METALA1c: Hydrolysis of L-methionyl-L-alanine | H2O + L-methionyl-L-alanine <=> L-alanine + L-methionine | cytosol | 3.4.11.23 | (SA39_RS04630 or WP_001018214.1) or SA39_RS11605 or SA39_RS17080 or SA39_RS16235 or SA39_RS03640 or (SA39_RS19855 or WP_000133541.1) or (SA39_RS21215 or SA39_RS03640) | -
GLYMET1c: Hydrolysis of Glycyl-L-methionine | Glycyl-L-methionine + H2O <=> Glycine + L-methionine | cytosol | 3.4.11.23 | (WP_001018214.1 or SA39_RS04630) or SA39_RS11605 or SA39_RS17080 or SA39_RS16235 or SA39_RS03640 or (SA39_RS19855 or WP_000133541.1) or (SA39_RS21215 or SA39_RS03640) | -
GLYASN1c: Hydrolysis of Glycyl-L-asparagine | Glycyl-L-asparagine + H2O <=> L-asparagine + Glycine | cytosol | 3.4.11.23 | (SA39_RS04630 or WP_001018214.1) or SA39_RS11605 or SA39_RS17080 or SA39_RS16235 or SA39_RS03640 or (WP_000133541.1 or SA39_RS19855) or (SA39_RS21215 or SA39_RS03640) | -
GLYASP1c: Hydrolysis of Glycyl-L-aspartate | Glycyl-L-aspartate + H2O <=> L-aspartate + Glycine | cytosol | 3.4.11.23 | (SA39_RS04630 or WP_001018214.1) or SA39_RS11605 or SA39_RS17080 or SA39_RS16235 or SA39_RS03640 or (SA39_RS19855 or WP_000133541.1) or (SA39_RS21215 or SA39_RS03640) | -
GLYGLN1c: Hydrolysis of Glycyl-L-glutamine | Glycyl-L-glutamine + H2O <=> L-glutamine + Glycine | cytosol | 3.4.11.23 | (WP_001018214.1 or SA39_RS04630) or SA39_RS11605 or SA39_RS17080 or SA39_RS16235 or SA39_RS03640 or (SA39_RS19855 or WP_000133541.1) or (SA39_RS21215 or SA39_RS03640) | -
GLYGLU1c: Hydrolysis of Glycyl-L-glutamate | Glycyl-L-glutamate + H2O <=> L-glutamate + Glycine | cytosol | 3.4.11.23 | (SA39_RS04630 or WP_001018214.1) or SA39_RS11605 or SA39_RS17080 or SA39_RS16235 or SA39_RS03640 or (SA39_RS19855 or WP_000133541.1) or (SA39_RS21215 or SA39_RS03640) | -
GLYLEUHYDROc: Hydrolysis of Glycylleucine | Glycylleucine + H2O <=> Glycine + L-leucine | cytosol | 3.4.11.2 | (WP_001018214.1 or SA39_RS04630) or SA39_RS11605 or SA39_RS17080 or SA39_RS16235 or SA39_RS03640 or (WP_000133541.1 or SA39_RS19855) or (SA39_RS21215 or SA39_RS03640) | -
GLYPHEHYc: Hydrolysis of Glycylphenylalanine | Glycylphenylalanine + H2O <=> Glycine + L-phenylalanine | cytosol | 3.4.11.2 | (WP_001018214.1 or SA39_RS04630) or SA39_RS11605 or SA39_RS17080 or SA39_RS16235 or SA39_RS03640 or (SA39_RS19855 or WP_000133541.1) or (SA39_RS03640 or SA39_RS21215) | -
GLYPROPRO1c: Hydrolysis of Prolylglycine | Glycylproline + H2O <=> Glycine + L-proline | cytosol | 3.4.13.18 | (SA39_RS04630 or WP_001018214.1) or SA39_RS11605 or SA39_RS17080 or SA39_RS16235 or SA39_RS03640 or (WP_000133541.1 or SA39_RS19855) or (SA39_RS21215 or SA39_RS03640) | -
GLYTYR1c: Hydrolysis of Glycyl-L-tyrosine | Glycyl-L-tyrosine + H2O <=> Glycine + L-tyrosine | cytosol | 3.4.11.23 | (SA39_RS04630 or WP_001018214.1) or SA39_RS11605 or SA39_RS17080 or SA39_RS16235 or SA39_RS03640 or (WP_000133541.1 or SA39_RS19855) or (SA39_RS03640 or SA39_RS21215) | -
AMPTASEGC: Gly-Cys aminopeptidase | Gly-Cys + H2O => L-cysteine + Glycine | cytosol | - | (SA39_RS04630 or WP_001018214.1) or SA39_RS11605 or SA39_RS17080 or SA39_RS16235 or SA39_RS03640 or (SA39_RS19855 or WP_000133541.1) or (SA39_RS21215 or SA39_RS03640) | -

Genes: WP_001018214.1, SA39_RS04630, SA39_RS11605, SA39_RS17080, SA39_RS16235, SA39_RS03640, SA39_RS19855, WP_000133541.1, SA39_RS21215